AGORA2 Klebsiella pneumoniae subsp pneumoniae 1084: Cell wall biosynthesis
Organism: Klebsiella pneumoniae subsp pneumoniae 1084
37 reactions and 39 genes.
Reactions are grouped by the subsystem they have in other AGORA2 strains.

1. R07384
   CMP + 2 H+ + Plasmenylethanolamine ⇌ 1-Alkenyl-2-acylglycerol + CDP-ethanolamine(1-)  (cytoplasm)
   Genes: WP_002888562.1 or A79E_RS21595

2. Ethanolamine ammonia-lyase, EC 4.3.1.7
   Ethanolamine → Acetaldehyde + Ammonium  (cytoplasm)
   Genes: A79E_RS20445 or A79E_RS06755 or A79E_RS06760 or A79E_RS20450 or WP_004176557.1 or A79E_RS15910

3. Ethanolamine phosphorylase, EC 4.99.1.-
   Ethanolamine + phosphate → (2-Aminoethyl)phosphonate + Hydrogen peroxide  (cytoplasm)
   Genes: A79E_RS05060 or A79E_RS01855 or A79E_RS04730

4. glucosamine-1-phosphate N-acetyltransferase, EC 2.3.1.157
   Acetyl-CoA + D-Glucosamine 1-phosphate → N-Acetyl-D-glucosamine 1-phosphate + CoA + H+  (cytoplasm)
   Genes: A79E_RS26030 and A79E_RS26030

5. glutamine synthetase (uaaAgld), EC 6.3.1.2
   ATP + Ammonium + Undecaprenyl-diphospho-N-acetylmuramoyl-(N-acetylglucosamine)-L-alanyl-D-glutamyl-L-lysyl-D-alanyl-D-alanine → ADP + H+ + phosphate + Undecaprenyl-diphospho-N-acetylmuramoyl-(N-acetylglucosamine)-L-alanyl-D-glutaminyl-L-lysyl-D-alanyl-D-alanine  (cytoplasm)
   Genes: A79E_RS25805

6. Hexadecanoyl(palmitoyl)-glycerol-3-phosphate O-acyltransferase
   Glycerol 3-phosphate + fa6coa,Iso-C16:0 CoA Isohexadecanoyl-CoA ⇌ 1-hexadecanoyl-sn-glycerol 3-phosphate + CoA  (cytoplasm)
   Genes: WP_014906911.1 or A79E_RS24540 or (A79E_RS03390 and A79E_RS16190)

7. phosphoglucosamine mutase, EC 5.4.2.10
   D-Glucosamine 1-phosphate ⇌ D-Glucosamine 6-phosphate  (cytoplasm)
   Genes: A79E_RS02715 or WP_015875190.1

8. Stearoyl-glycerol-3-phosphate O-acyltransferase
   Glycerol 3-phosphate + Stearoyl-CoA (n-C18:0CoA) → 1-octadecanoyl-sn-glycerol 3-phosphate + CoA  (cytoplasm)
   Genes: WP_014906911.1 or A79E_RS24540 or (A79E_RS16190 and A79E_RS03390)

9. Tetradecanoyl-CoA(myristoyl)-glycerol-3-phosphate O-acyltransferase
   Glycerol 3-phosphate + Tetradecanoyl-CoA (n-C14:0CoA) ⇌ 1-tetradecanoyl-sn-glycerol 3-phosphate + CoA  (cytoplasm)
   Genes: WP_014906911.1 or A79E_RS24540 or (A79E_RS16190 and A79E_RS03390)

10. dTDP-4-amino-4,6-dideoxy-D-glucose transaminase, EC 2.6.1.59
   dTDP-4-dehydro-6-deoxy-alpha-D-glucose(2-) + L-glutamate → 2-Oxoglutarate + dTDP-4-amino-4,6-dideoxy-D-galactose  (cytoplasm)
   Genes: A79E_RS25220

11. dTDP-4-amino-4,6-dideoxy-D-glucose acetyltransferase, EC 2.3.1.210
   Acetyl-CoA + dTDP-4-amino-4,6-dideoxy-D-galactose → CoA + dTDP-4-acetamido-4,6-dideoxy-D-galactose + H+  (cytoplasm)
   Genes: A79E_RS25225

12. DTDP-4-Dehydrorhamnose 3, 5-Epimerase, EC 5.1.3.13
   dTDP-4-dehydro-6-deoxy-alpha-D-glucose(2-) → dTDP-4-dehydro-6-deoxy-L-mannose(2-)  (cytoplasm)

13. myristoyl-lipoteichoic acid synthesis (n=24), linked, N-acetylglucosamine substituted, EC 2.7.8.-
   Myristoyllipoteichoic acid (n=24), linked, unsubstituted + 24 UDP-N-acetyl-alpha-D-glucosamine(2-) ⇌ 24 H+ + Myristoyllipoteichoic acid (n=24), linked, N-acetyl-D-glucosamine + 24 UDP  (cytoplasm)
   Genes: A79E_RS25255

14. palmitoyl-lipoteichoic acid synthesis (n=24), linked, N-acetylglucosamine substituted, EC 2.7.8.-
   Palmitoyllipoteichoic acid (n=24), linked, unsubstituted + 24 UDP-N-acetyl-alpha-D-glucosamine(2-) ⇌ 24 H+ + Palmitoyllipoteichoic acid (n=24), linked, N-acetyl-D-glucosamine + 24 UDP  (cytoplasm)
   Genes: A79E_RS25255

15. stearoyl-lipoteichoic acid synthesis (n=24), linked, N-acetylglucosamine substituted, EC 2.7.8.-
   Stearoyllipoteichoic acid (n=24), linked, unsubstituted + 24 UDP-N-acetyl-alpha-D-glucosamine(2-) ⇌ 24 H+ + Stearoyllipoteichoic acid (n=24), linked, N-acetyl-D-glucosamine + 24 UDP  (cytoplasm)
   Genes: A79E_RS25255

16. anteisopentadecanoyl-lipoteichoic acid synthesis (n=24), linked, N-acetylglucosamine substituted, EC 2.7.8.-
   Anteisopentadecanoyllipoteichoic acid (n=24), linked, unsubstituted + 24 UDP-N-acetyl-alpha-D-glucosamine(2-) ⇌ Anteisopentadecanoyllipoteichoic acid (n=24), linked, N-acetyl-D-glucosamine + 24 H+ + 24 UDP  (cytoplasm)
   Genes: A79E_RS25255

17. anteisoheptadecanoyl-lipoteichoic acid synthesis (n=24), linked, N-acetylglucosamine substituted, EC 2.7.8.-
   Anteisoheptadecanoyllipoteichoic acid (n=24), linked, unsubstituted + 24 UDP-N-acetyl-alpha-D-glucosamine(2-) ⇌ Anteisoheptadecanoyllipoteichoic acid (n=24), linked, N-acetyl-D-glucosamine + 24 H+ + 24 UDP  (cytoplasm)
   Genes: A79E_RS25255

18. isotetradecanoyl-lipoteichoic acid synthesis (n=24), linked, N-acetylglucosamine substituted, EC 2.7.8.-
   Isotetradecanoyllipoteichoic acid (n=24), linked, unsubstituted + 24 UDP-N-acetyl-alpha-D-glucosamine(2-) ⇌ 24 H+ + Isotetradecanoyllipoteichoic acid (n=24), linked, N-acetyl-D-glucosamine + 24 UDP  (cytoplasm)
   Genes: A79E_RS25255

19. isopentadecanoyl-lipoteichoic acid synthesis (n=24), linked, N-acetylglucosamine substituted, EC 2.7.8.-
   Isopentadecanoyllipoteichoic acid (n=24), linked, unsubstituted + 24 UDP-N-acetyl-alpha-D-glucosamine(2-) ⇌ 24 H+ + Isopentadecanoyllipoteichoic acid (n=24), linked, N-acetyl-D-glucosamine + 24 UDP  (cytoplasm)
   Genes: A79E_RS25255

20. isohexadecanoyl-lipoteichoic acid synthesis (n=24), linked, N-acetylglucosamine substituted, EC 2.7.8.-
   Isohexadecanoyllipoteichoic acid (n=24), linked, unsubstituted + 24 UDP-N-acetyl-alpha-D-glucosamine(2-) ⇌ 24 H+ + Isohexadecanoyllipoteichoic acid (n=24), linked, N-acetyl-D-glucosamine + 24 UDP  (cytoplasm)
   Genes: A79E_RS25255

21. isoheptadecanoyl-lipoteichoic acid synthesis (n=24), linked, N-acetylglucosamine substituted, EC 2.7.8.-
   Isoheptadecanoyllipoteichoic acid (n=24), linked, unsubstituted + 24 UDP-N-acetyl-alpha-D-glucosamine(2-) ⇌ 24 H+ + Isoheptadecanoyllipoteichoic acid (n=24), linked, N-acetyl-D-glucosamine + 24 UDP  (cytoplasm)
   Genes: A79E_RS25255

22. UDP-N-acetylenolpyruvoylglucosamine reductase, EC 1.1.1.158
   H+ + NADPH + UDP-N-acetyl-3-O-(1-carboxyvinyl)-D-glucosamine → NADP+ + UDP-N-acetylmuramate  (cytoplasm)
   Genes: WP_012737140.1 or A79E_RS24910

23. UDP-N-acetylmuramoyl-L-alanine synthetase, EC 6.3.2.8
   L-alanine + ATP + UDP-N-acetylmuramate → ADP + H+ + phosphate + UDP-N-acetylmuramoyl-L-alanine  (cytoplasm)
   Genes: A79E_RS21575 or WP_002903703.1 or WP_050544382.1

24. UDP-N-acetylmuramoyl-L-alanyl-D-glutamate synthetase, EC 6.3.2.9
   ATP + D-Glutamate + UDP-N-acetylmuramoyl-L-alanine → ADP + H+ + phosphate + UDP-N-acetylmuramoyl-L-alanyl-D-glutamate  (cytoplasm)
   Genes: A79E_RS21590

25. UDP-N-acetylmuramoyl-L-alanyl-D-glutamate:L-lysine ligase
   ATP + L-lysine + UDP-N-acetylmuramoyl-L-alanyl-D-glutamate ⇌ ADP + H+ + phosphate + UDP-N-acetylmuramoyl-L-alanyl-alpha-D-glutamyl-L-lysine  (cytoplasm)
   Genes: A79E_RS03925 or WP_014906942.1

26. UDP-N-acetylmuramoyl-L-alanyl-D-glutamyl-meso-2,6-diaminopimelate synthetase, EC 6.3.2.13
   meso-2,6-Diaminoheptanedioate + ATP + UDP-N-acetylmuramoyl-L-alanyl-D-glutamate → ADP + H+ + phosphate + UDP-N-acetylmuramoyl-L-alanyl-D-gamma-glutamyl-meso-2,6-diaminopimelate  (cytoplasm)
   Genes: A79E_RS21605

27. UDP-N-acetylmuramoyl-L-alanyl-D-glutamyl-meso-2,6-diaminopimeloyl-D-alanyl-D-alanine synthetase, EC 6.3.2.15
   D-Alanyl-D-alanine + ATP + UDP-N-acetylmuramoyl-L-alanyl-D-gamma-glutamyl-meso-2,6-diaminopimelate → ADP + H+ + phosphate + UDP-N-acetylmuramoyl-L-alanyl-D-glutamyl-meso-2,6-diaminopimeloyl-D-alanyl-D-alanine  (cytoplasm)

28. phospho-N-acetylmuramoyl-pentapeptide-transferase (meso-2,6-diaminopimelate), EC 2.7.8.13
   Undecaprenyl phosphate + UDP-N-acetylmuramoyl-L-alanyl-D-glutamyl-meso-2,6-diaminopimeloyl-D-alanyl-D-alanine → Undecaprenyl-diphospho-N-acetylmuramoyl-L-alanyl-D-glutamyl-meso-2,6-diaminopimeloyl-D-alanyl-D-alanine + UMP  (cytoplasm)
   Genes: WP_002888562.1 or A79E_RS21595

29. UDP-N-acetylglucosamine-N-acetylmuramyl-(pentapeptide)pyrophosphoryl-undecaprenol N-acetylglucosamine transferase, EC 2.4.1.227
   UDP-N-acetyl-alpha-D-glucosamine(2-) + Undecaprenyl-diphospho-N-acetylmuramoyl-L-alanyl-D-glutamyl-meso-2,6-diaminopimeloyl-D-alanyl-D-alanine → H+ + Undecaprenyl-diphospho-N-acetylmuramoyl-(N-acetylglucosamine)-L-ala-D-glu-meso-2,6-diaminopimeloyl-D-ala-D-ala + UDP  (cytoplasm)
   Genes: WP_002888566.1 or A79E_RS21580

30. glutamine synthetase (uaagmda), EC 6.3.1.2
   ATP + Ammonium + Undecaprenyl-diphospho-N-acetylmuramoyl-(N-acetylglucosamine)-L-ala-D-glu-meso-2,6-diaminopimeloyl-D-ala-D-ala → ADP + H+ + phosphate + Undecaprenyl-diphospho-N-acetylmuramoyl-(N-acetylglucosamine)-L-alanyl-D-glutaminyl-meso-2,6-diaminopimeloyl-D-alanyl-D-alanine  (cytoplasm)
   Genes: A79E_RS25805

31. Peptidoglycan subunit synthesis
   Peptidoglycan polymer (n-1 subunits) + H+ + Undecaprenyl-diphospho-N-acetylmuramoyl-(N-acetylglucosamine)-L-ala-D-glu-meso-2,6-diaminopimeloyl-D-ala-D-ala → Peptidoglycan polymer (n subunits) + CO2 + Undecaprenyl diphosphate  (cytoplasm)
   Genes: A79E_RS21180 or A79E_RS01795

32. undecaprenyl-diphosphatase, EC 3.6.1.27
   H2O + Undecaprenyl diphosphate → H+ + phosphate + Undecaprenyl phosphate  (cytoplasm)
   Genes: WP_004183502.1 or A79E_RS03400 or WP_004144532.1

33. UDP-N-acetylglucosamine:undecaprenylphosphate N-acetylglucosamine -1-phosphate transferase, EC 2.7.8.33
   UDP-N-acetyl-alpha-D-glucosamine(2-) + Undecaprenyl phosphate → UMP + Undecaprenyl diphospho N-acetyl-glucosamine  (cytoplasm)
   Genes: A79E_RS25255

34. phospho-N-acetylmuramoyl-pentapeptide-transferase (gamma-glutamate), EC 2.7.8.13
   UDP-N-acetylmuramoyl-L-alanyl-gamma-D-glutamyl-L-lysyl-D-alanyl-D-alanine + Undecaprenyl phosphate → Undecaprenyl-diphospho-N-acetylmuramoyl-L-alanyl-gamma-D-glutamyl-L-lysyl-D-alanyl-D-alanine + UMP  (cytoplasm)
   Genes: A79E_RS21595 or WP_002888562.1

35. UDP-N-acetylglucosamine-N-acetylmuramyl-(pentapeptide)pyrophosphoryl-undecaprenol N-acetylglucosamine transferase, EC 2.4.1.227
   Undecaprenyl-diphospho-N-acetylmuramoyl-L-alanyl-gamma-D-glutamyl-L-lysyl-D-alanyl-D-alanine + UDP-N-acetyl-alpha-D-glucosamine(2-) → H+ + Undecaprenyl-diphospho-N-acetylmuramoyl-(N-acetylglucosamine)-L-alanyl-gamma-D-glutamyl-L-lysyl-D-alanyl-D-alanine + UDP  (cytoplasm)
   Genes: WP_002888566.1 or A79E_RS21580

36. glutamine synthetase (uaaGgla), EC 6.3.1.2
   ATP + Ammonium + Undecaprenyl-diphospho-N-acetylmuramoyl-(N-acetylglucosamine)-L-alanyl-gamma-D-glutamyl-L-lysyl-D-alanyl-D-alanine → ADP + H+ + phosphate + Undecaprenyl-diphospho-N-acetylmuramoyl-(N-acetylglucosamine)-L-alanyl-D-isoglutaminyl-L-lysyl-D-alanyl-D-alanine  (cytoplasm)
   Genes: A79E_RS25805

37. Undecaprenyl diphosphate synthase, EC 2.5.1.31
   Farnesyl diphosphate + 8 Isopentenyl diphosphate → 8 Diphosphate + Undecaprenyl diphosphate  (cytoplasm)
   Genes: A79E_RS21065